A KEGG organism pathway
Organism: Chromobacterium rhizoryzae (Prokaryotes > Bacteria > Betaproteobacteria > Chromobacterium) (part 3 of 3)
The steps and any description are KEGG's general ones. This genome's genes are matched to them by orthology.

## Further reactions
- CDP-diacylglycerol <=> Phosphatidylserine. CDP-diacylglycerol + L-Serine <=> CMP + Phosphatidylserine (R01800, EC 2.7.8.8). Catalysed by CDP-diacylglycerol---serine O-phosphatidyltransferase: D1345_17530.
- Phosphatidylserine <=> Phosphatidylethanolamine. Phosphatidylserine <=> Phosphatidylethanolamine + CO2 (R02055, EC 4.1.1.65). Catalysed by phosphatidylserine decarboxylase: psd (D1345_21135).
- Phosphatidate <=> CDP-diacylglycerol. CTP + Phosphatidate <=> Diphosphate + CDP-diacylglycerol (R01799, EC 2.7.7.41). Catalysed by phosphatidate cytidylyltransferase: D1345_07295, D1345_17220.
- Phosphatidate <=> 1-Acyl-sn-glycerol 3-phosphate. Phosphatidate + CoA <=> 1-Acyl-sn-glycerol 3-phosphate + Acyl-CoA (R02241, EC 2.3.1.51). Catalysed by 1-acyl-sn-glycerol-3-phosphate acyltransferase: D1345_04585, D1345_19355.
- Phosphatidylcholine <=> 1,2-Diacyl-sn-glycerol. Phosphatidylcholine + H2O <=> 1,2-Diacyl-sn-glycerol + Choline phosphate (R01312, EC 3.1.4.3). Catalysed by phospholipase C: D1345_10225.
- 1,2-Diacyl-sn-glycerol <=> Phosphatidate. ATP + 1,2-Diacyl-sn-glycerol <=> ADP + Phosphatidate (R02240, EC 2.7.1.107). Catalysed by diacylglycerol kinase (ATP): D1345_01530.
- Phosphatidylcholine <=> (9Z,12Z,15Z)-Octadecatrienoic acid. Phosphatidylcholine + H2O <=> 1-Acyl-sn-glycero-3-phosphocholine + (9Z,12Z,15Z)-Octadecatrienoic acid (R07859, EC 3.1.1.4). Catalysed by phospholipase A1/A2: D1345_03290.
- Phosphatidylcholine <=> (9Z,12Z,15Z)-Octadecatrienoic acid. Phosphatidylcholine + H2O <=> 2-Acyl-sn-glycero-3-phosphocholine + (9Z,12Z,15Z)-Octadecatrienoic acid (R07860, EC 3.1.1.32). Catalysed by phospholipase A1/A2: D1345_03290.
- Phosphatidylethanolamine <=> 1,2-Diacyl-sn-glycerol. Phosphatidylethanolamine + H2O <=> 1,2-Diacyl-sn-glycerol + Ethanolamine phosphate (R02052, EC 3.1.4.3). Catalysed by phospholipase C: D1345_10225.
- Phosphatidylethanolamine <=> Phosphatidyl-N-methylethanolamine. S-Adenosyl-L-methionine + Phosphatidylethanolamine <=> S-Adenosyl-L-homocysteine + Phosphatidyl-N-methylethanolamine (R02056, EC 2.1.1.17). Catalysed by phosphatidylethanolamine/phosphatidyl-N-methylethanolamine N-methyltransferase: D1345_01085.
- Phosphatidyl-N-methylethanolamine <=> Phosphatidyl-N-dimethylethanolamine. S-Adenosyl-L-methionine + Phosphatidyl-N-methylethanolamine <=> S-Adenosyl-L-homocysteine + Phosphatidyl-N-dimethylethanolamine (R03424, EC 2.1.1.71). Catalysed by phosphatidylethanolamine/phosphatidyl-N-methylethanolamine N-methyltransferase: D1345_01085.
- Phosphatidyl-N-dimethylethanolamine <=> Phosphatidylcholine. S-Adenosyl-L-methionine + Phosphatidyl-N-dimethylethanolamine <=> S-Adenosyl-L-homocysteine + Phosphatidylcholine (R01320, EC 2.1.1.71). Catalysed by phosphatidylethanolamine/phosphatidyl-N-methylethanolamine N-methyltransferase: D1345_01085.
- ADP <=> ATP. ATP + NDP <=> ADP + Nucleoside triphosphate (R00331, EC 2.7.4.6). Catalysed by nucleoside-diphosphate kinase: D1345_16220.
- L-Ornithine <=> L-Glutamate 5-semialdehyde. L-Ornithine + 2-Oxoglutarate <=> L-Glutamate 5-semialdehyde + L-Glutamate (R00667, EC 2.6.1.13). Catalysed by ornithine--oxo-acid transaminase: D1345_11410.
- L-Glutamate 5-semialdehyde <=> L-Glutamyl 5-phosphate. L-Glutamate 5-semialdehyde + Orthophosphate + NADP+ <=> L-Glutamyl 5-phosphate + NADPH + H+ (R03313, EC 1.2.1.41). Catalysed by glutamate-5-semialdehyde dehydrogenase: D1345_01425.
- N-Acetyl-L-glutamate 5-semialdehyde <=> N-Acetyl-L-glutamate 5-phosphate. N-Acetyl-L-glutamate 5-semialdehyde + Orthophosphate + NADP+ <=> N-Acetyl-L-glutamate 5-phosphate + NADPH + H+ (R03443, EC 1.2.1.38). Catalysed by N-acetyl-gamma-glutamyl-phosphate reductase: D1345_03550.
- S-Adenosylmethioninamine + Putrescine <=> Spermidine. S-Adenosylmethioninamine + Putrescine <=> 5'-Methylthioadenosine + Spermidine (R01920, EC 2.5.1.16). Catalysed by spermidine synthase: D1345_02455.
- sn-Glycerol 3-phosphate <=> Glycerone phosphate. sn-Glycerol 3-phosphate + NAD+ <=> Glycerone phosphate + NADH + H+ (R00842, EC 1.1.1.94). Catalysed by glycerol-3-phosphate dehydrogenase (NAD(P)+): D1345_17450.
- sn-Glycerol 3-phosphate <=> Glycerone phosphate. sn-Glycerol 3-phosphate + NADP+ <=> Glycerone phosphate + NADPH + H+ (R00844, EC 1.1.1.94). Catalysed by glycerol-3-phosphate dehydrogenase (NAD(P)+): D1345_17450.
- sn-Glycerol 3-phosphate <=> Glycerone phosphate. sn-Glycerol 3-phosphate + FAD <=> Glycerone phosphate + FADH2 (R00848, EC 1.1.5.3). Catalysed by glycerol-3-phosphate dehydrogenase: D1345_22650.
- sn-Glycerol 3-phosphate <=> 1-Acyl-sn-glycerol 3-phosphate. Acyl phosphate + sn-Glycerol 3-phosphate <=> 1-Acyl-sn-glycerol 3-phosphate + Orthophosphate (R12241, EC 2.3.1.275). Catalysed by acyl phosphate:glycerol-3-phosphate acyltransferase: plsY (D1345_03595).
- D-Ribulose 5-phosphate <=> D-Xylulose 5-phosphate (R01529, EC 5.1.3.1). Catalysed by ribulose-phosphate 3-epimerase: D1345_09705.
- 2-Polyprenyl-6-methoxyphenol <=> 2-Polyprenyl-6-methoxy-1,4-benzoquinone. 2-Polyprenyl-6-methoxyphenol + Oxygen <=> 2-Polyprenyl-6-methoxy-1,4-benzoquinone + H2O (R08773, EC 1.14.13.-). Catalysed by 2-octaprenyl-6-methoxyphenol hydroxylase: D1345_15300.
- 2-Polyprenyl-6-methoxy-1,4-benzoquinone <=> 2-Polyprenyl-3-methyl-6-methoxy-1,4-benzoquinone. 2-Polyprenyl-6-methoxy-1,4-benzoquinone + S-Adenosyl-L-methionine <=> 2-Polyprenyl-3-methyl-6-methoxy-1,4-benzoquinone + S-Adenosyl-L-homocysteine (R08774). Catalysed by demethylmenaquinone methyltransferase / 2-methoxy-6-polyprenyl-1,4-benzoquinol methylase: ubiE.
- 2-Polyprenyl-3-methyl-6-methoxy-1,4-benzoquinone <=> 2-Polyprenyl-3-methyl-5-hydroxy-6-methoxy-1,4-benzoquinone. 2-Polyprenyl-3-methyl-6-methoxy-1,4-benzoquinone + Reduced acceptor + Oxygen <=> 2-Polyprenyl-3-methyl-5-hydroxy-6-methoxy-1,4-benzoquinone + Acceptor + H2O (R08775, EC 1.14.13.-). Catalysed by 3-demethoxyubiquinol 3-hydroxylase: ubiF; 3-demethoxyubiquinol 3-hydroxylase: coq7.
- D-Fructose 6-phosphate <=> D-Fructose 1,6-bisphosphate. ATP + D-Fructose 6-phosphate <=> ADP + D-Fructose 1,6-bisphosphate (R00756, EC 2.7.1.11). Catalysed by ATP-dependent phosphofructokinase / diphosphate-dependent phosphofructokinase: D1345_14295.
- D-Fructose 1,6-bisphosphate <=> Glycerone phosphate + D-Glyceraldehyde 3-phosphate (R01068, EC 4.1.2.13). Catalysed by fructose-bisphosphate aldolase, class II: D1345_22400; fructose-bisphosphate aldolase, class I: D1345_21880.
- D-Glyceraldehyde 3-phosphate <=> Glycerone phosphate (R01015, EC 5.3.1.1). Catalysed by triosephosphate isomerase (TIM): D1345_17995.
- D-Glyceraldehyde 3-phosphate <=> 3-Phospho-D-glyceroyl phosphate. D-Glyceraldehyde 3-phosphate + Orthophosphate + NAD+ <=> 3-Phospho-D-glyceroyl phosphate + NADH + H+ (R01061, EC 1.2.1.12). Catalysed by glyceraldehyde 3-phosphate dehydrogenase (phosphorylating): gap (D1345_21240), gap (D1345_22420).
- D-Glyceraldehyde 3-phosphate + D-Fructose 6-phosphate <=> D-Erythrose 4-phosphate + D-Xylulose 5-phosphate. D-Fructose 6-phosphate + D-Glyceraldehyde 3-phosphate <=> D-Erythrose 4-phosphate + D-Xylulose 5-phosphate (R01067, EC 2.2.1.1). Catalysed by transketolase: tkt (D1345_22425).
- D-Glyceraldehyde 3-phosphate + Sedoheptulose 7-phosphate <=> D-Xylulose 5-phosphate + D-Ribose 5-phosphate. Sedoheptulose 7-phosphate + D-Glyceraldehyde 3-phosphate <=> D-Ribose 5-phosphate + D-Xylulose 5-phosphate (R01641, EC 2.2.1.1). Catalysed by transketolase: tkt.
- D-Ribose 5-phosphate <=> 5-Phospho-alpha-D-ribose 1-diphosphate. ATP + D-Ribose 5-phosphate <=> AMP + 5-Phospho-alpha-D-ribose 1-diphosphate (R01049, EC 2.7.6.1). Catalysed by ribose-phosphate pyrophosphokinase: D1345_00125, D1345_19325.
- D-Ribose 5-phosphate <=> D-Ribulose 5-phosphate (R01056, EC 5.3.1.6). Catalysed by ribose 5-phosphate isomerase A: rpiA (D1345_17320); ribose 5-phosphate isomerase B: D1345_15045.
- D-Glyceraldehyde 3-phosphate + Sedoheptulose 7-phosphate <=> D-Erythrose 4-phosphate + D-Fructose 6-phosphate. Sedoheptulose 7-phosphate + D-Glyceraldehyde 3-phosphate <=> D-Erythrose 4-phosphate + D-Fructose 6-phosphate (R08575, EC 2.2.1.2). Catalysed by transaldolase: tal (D1345_21220).
- D-Fructose 6-phosphate <=> D-Fructose 1,6-bisphosphate. D-Fructose 1,6-bisphosphate + H2O <=> D-Fructose 6-phosphate + Orthophosphate (R00762, EC 3.1.3.11). Catalysed by fructose-1,6-bisphosphatase I: D1345_11350.
- D-Fructose 6-phosphate <=> D-Fructose 1,6-bisphosphate. Diphosphate + D-Fructose 6-phosphate <=> Orthophosphate + D-Fructose 1,6-bisphosphate (R00764, EC 2.7.1.90). Catalysed by ATP-dependent phosphofructokinase / diphosphate-dependent phosphofructokinase: D1345_14295.
- L-2-Aminoadipate <=> 2-Oxoadipate. L-2-Aminoadipate + 2-Oxoglutarate <=> 2-Oxoadipate + L-Glutamate (R01939, EC 2.6.1.39). Catalysed by 2-aminoadipate transaminase: D1345_16355.
- 2-Oxoadipate <=> Glutaryl-CoA. 2-Oxoadipate + CoA + NAD+ <=> Glutaryl-CoA + CO2 + NADH + H+ (R01933, EC 1.2.1.-). Catalysed by dihydrolipoyl dehydrogenase: lpdA, D1345_07865; 2-oxoglutarate dehydrogenase E2 component (dihydrolipoamide succinyltransferase): D1345_03820.
- Glutaryl-CoA <=> Crotonoyl-CoA. Glutaryl-CoA + Electron-transferring flavoprotein <=> Crotonoyl-CoA + Reduced electron-transferring flavoprotein + CO2 (R02488, EC 1.3.8.6). Catalysed by glutaryl-CoA dehydrogenase: D1345_02965.
- Indole <=> L-Tryptophan. L-Serine + Indole <=> L-Tryptophan + H2O (R00674, EC 4.2.1.20). Catalysed by tryptophan synthase alpha chain: D1345_08065; tryptophan synthase beta chain: trpB.
- L-Arginine <=> L-Citrulline. L-Arginine + H2O <=> L-Citrulline + Ammonia (R00552, EC 3.5.3.6). Catalysed by arginine deiminase: D1345_18820.
- L-Arginine <=> Agmatine. L-Arginine <=> Agmatine + CO2 (R00566, EC 4.1.1.19). Catalysed by arginine decarboxylase: D1345_19250; arginine decarboxylase: D1345_08310, speA (D1345_08765).
- Agmatine <=> Putrescine. Agmatine + H2O <=> Putrescine + Urea (R01157, EC 3.5.3.11). Catalysed by agmatinase: speB (D1345_00725).
- Agmatine <=> N-Carbamoylputrescine. Agmatine + H2O <=> N-Carbamoylputrescine + Ammonia (R01416, EC 3.5.3.12). Catalysed by agmatine deiminase: D1345_14650.
- Propanoyl-CoA <=> (S)-Methylmalonyl-CoA. ATP + Propanoyl-CoA + HCO3- <=> ADP + Orthophosphate + (S)-Methylmalonyl-CoA (R01859, EC 6.4.1.3). Catalysed by acetyl-CoA/propionyl-CoA/long-chain acyl-CoA carboxylase, biotin carboxylase, biotin carboxyl carrier protein: D1345_18115.
- Prephenate <=> 3-(4-Hydroxyphenyl)pyruvate. Prephenate + NAD+ <=> 3-(4-Hydroxyphenyl)pyruvate + CO2 + NADH + H+ (R01728, EC 1.3.1.12). Catalysed by prephenate dehydrogenase: D1345_05160.
- Isocitrate <=> Oxalosuccinate. Isocitrate + NADP+ <=> Oxalosuccinate + NADPH + H+ (R01899, EC 1.1.1.42). Catalysed by isocitrate dehydrogenase: D1345_17760, D1345_17765.
- Oxalosuccinate <=> 2-Oxoglutarate. Oxalosuccinate <=> 2-Oxoglutarate + CO2 (R00268, EC 1.1.1.42). Catalysed by isocitrate dehydrogenase: D1345_17760, D1345_17765.
- (S)-Malate <=> Fumarate. (S)-Malate <=> Fumarate + H2O (R01082, EC 4.2.1.2). Catalysed by fumarate hydratase, class I: D1345_05795; fumarate hydratase, class II: fumC (D1345_08955).
- D-Glucose 1-phosphate <=> alpha-D-Glucose 6-phosphate (R00959, EC 5.4.2.2). Catalysed by phosphomannomutase / phosphoglucomutase: D1345_11600.
- alpha-D-Glucose 6-phosphate <=> beta-D-Glucose 6-phosphate (R02739, EC 5.1.3.15, 5.3.1.9). Catalysed by glucose-6-phosphate 1-epimerase: D1345_22480; glucose-6-phosphate isomerase: D1345_12120, D1345_23500.
- beta-D-Glucose 6-phosphate <=> D-Glucono-1,5-lactone 6-phosphate. beta-D-Glucose 6-phosphate + NADP+ <=> D-Glucono-1,5-lactone 6-phosphate + NADPH + H+ (R02736, EC 1.1.1.363, 1.1.1.49). Catalysed by glucose-6-phosphate 1-dehydrogenase: zwf (D1345_23475).
- D-Glucono-1,5-lactone 6-phosphate <=> 6-Phospho-D-gluconate. D-Glucono-1,5-lactone 6-phosphate + H2O <=> 6-Phospho-D-gluconate (R02035, EC 3.1.1.31). Catalysed by 6-phosphogluconolactonase: pgl (D1345_23485).
- beta-D-Glucose 6-phosphate <=> D-Glucono-1,5-lactone 6-phosphate. beta-D-Glucose 6-phosphate + NAD+ <=> D-Glucono-1,5-lactone 6-phosphate + NADH + H+ (R10907, EC 1.1.1.363). Catalysed by glucose-6-phosphate 1-dehydrogenase: zwf.
- alpha-D-Glucose 6-phosphate <=> beta-D-Fructose 6-phosphate (R02740, EC 5.3.1.9). Catalysed by glucose-6-phosphate isomerase: D1345_12120, D1345_23500.
- alpha-D-Glucose 6-phosphate <=> D-Fructose 6-phosphate (R13199, EC 5.3.1.9). Catalysed by glucose-6-phosphate isomerase: D1345_12120, D1345_23500.
- D-Glucose 1-phosphate <=> D-Glucose 6-phosphate (R08639, EC 5.4.2.2). Catalysed by phosphomannomutase / phosphoglucomutase: D1345_11600.
- D-Glucose 6-phosphate <=> D-Glucose. ATP + D-Glucose <=> ADP + D-Glucose 6-phosphate (R00299, EC 2.7.1.2). Catalysed by glucokinase: D1345_23490.
- D-Gluconic acid <=> 6-Phospho-D-gluconate. ATP + D-Gluconic acid <=> ADP + 6-Phospho-D-gluconate (R01737, EC 2.7.1.12). Catalysed by gluconokinase: D1345_11890.
- D-Glucose 6-phosphate <=> D-Fructose 6-phosphate (R00771, EC 5.3.1.9). Catalysed by glucose-6-phosphate isomerase: D1345_12120, D1345_23500.
- 1D-myo-Inositol 3-phosphate <=> myo-Inositol. 1D-myo-Inositol 3-phosphate + H2O <=> myo-Inositol + Orthophosphate (R01187, EC 3.1.3.25). Catalysed by myo-inositol-1(or 4)-monophosphatase: D1345_17680, D1345_22255.
- myo-Inositol <=> 2,4,6/3,5-Pentahydroxycyclohexanone. myo-Inositol + NAD+ <=> 2,4,6/3,5-Pentahydroxycyclohexanone + NADH + H+ (R01183, EC 1.1.1.18). Catalysed by myo-inositol 2-dehydrogenase / D-chiro-inositol 1-dehydrogenase: iolG (D1345_15365), D1345_15370.
- L-Homoserine <=> O-Succinyl-L-homoserine. Succinyl-CoA + L-Homoserine <=> CoA + O-Succinyl-L-homoserine (R01777, EC 2.3.1.46). Catalysed by homoserine O-acetyltransferase/O-succinyltransferase: D1345_19975.
- O-Succinyl-L-homoserine <=> Succinate + L-Cystathionine. O-Succinyl-L-homoserine + L-Cysteine <=> L-Cystathionine + Succinate (R03260, EC 2.5.1.48). Catalysed by cystathionine gamma-synthase: D1345_19290.
- Succinate <=> Succinyl-CoA. ATP + Succinate + CoA <=> ADP + Orthophosphate + Succinyl-CoA (R00405, EC 6.2.1.5). Catalysed by succinyl-CoA synthetase alpha subunit: D1345_03840; succinyl-CoA synthetase beta subunit: D1345_03835.
- Succinate <=> Fumarate. Quinone + Succinate <=> Hydroquinone + Fumarate (R02164, EC 1.3.5.1). Catalysed by succinate dehydrogenase flavoprotein subunit: sdhA (D1345_03795); succinate dehydrogenase iron-sulfur subunit: D1345_03800; succinate dehydrogenase cytochrome b subunit: sdhC (D1345_03785); succinate dehydrogenase membrane anchor subunit: sdhD (D1345_03790); succinate dehydrogenase flavoprotein subunit: D1345_15105; succinate dehydrogenase iron-sulfur subunit: D1345_15100; succinate dehydrogenase subunit C: D1345_15095; succinate dehydrogenase subunit D: frdD (D1345_15090).
- L-Threonine <=> Glycine. L-Threonine <=> Glycine + Acetaldehyde (R00751, EC 4.1.2.48). Catalysed by threonine aldolase: D1345_14400, D1345_20630.
- L-Threonine <=> 2-Oxobutanoate. L-Threonine <=> 2-Oxobutanoate + Ammonia (R00996, EC 4.3.1.19). Catalysed by threonine dehydratase: ilvA, D1345_08845, D1345_14415.
- Penicillin <=> Penicilloic acid. Penicillin + H2O <=> Penicilloic acid (R06363, EC 3.5.2.6). Catalysed by beta-lactamase class A: bla (D1345_08755).
- Fe-coproporphyrin III <=> Coproporphyrin III. Fe-coproporphyrin III + 2 H+ <=> Coproporphyrin III + Fe2+ (R11329, EC 4.99.1.9). Catalysed by protoporphyrin/coproporphyrin ferrochelatase: D1345_09880.
- Aminofructose 6-phosphate <=> Iminoerythrose 4-phosphate. Aminofructose 6-phosphate + D-Ribose 5-phosphate <=> Iminoerythrose 4-phosphate + Sedoheptulose 7-phosphate (R06590, EC 2.2.1.1). Catalysed by transketolase: tkt.
- AMP <=> ADP. ATP + AMP <=> 2 ADP (R00127, EC 2.7.4.3). Catalysed by adenylate kinase: D1345_04260.
- IMP <=> 1-(5'-Phosphoribosyl)-5-formamido-4-imidazolecarboxamide. IMP + H2O <=> 1-(5'-Phosphoribosyl)-5-formamido-4-imidazolecarboxamide (R01127, EC 3.5.4.10). Catalysed by phosphoribosylaminoimidazolecarboxamide formyltransferase / IMP cyclohydrolase: purH (D1345_21350).
- IMP <=> Xanthosine 5'-phosphate. IMP + NAD+ + H2O <=> Xanthosine 5'-phosphate + NADH + H+ (R01130, EC 1.1.1.205). Catalysed by IMP dehydrogenase: D1345_17055.
- Xanthosine 5'-phosphate <=> Xanthine. Xanthosine 5'-phosphate + Diphosphate <=> Xanthine + 5-Phospho-alpha-D-ribose 1-diphosphate (R02142, EC 2.4.2.8). Catalysed by hypoxanthine phosphoribosyltransferase: D1345_03075.
- Xanthosine 5'-phosphate <=> Xanthosine. Xanthosine 5'-phosphate + H2O <=> Xanthosine + Orthophosphate (R02719, EC 3.1.3.5). Catalysed by 5'-nucleotidase: D1345_22380; 5'-nucleotidase: D1345_14135; 5'/3'-nucleotidase: surE (D1345_03635); 5'-nucleotidase / UDP-sugar diphosphatase: D1345_06990.
- Xanthosine <=> Xanthine. Xanthosine + Orthophosphate <=> Xanthine + alpha-D-Ribose 1-phosphate (R02297, EC 2.4.2.1). Catalysed by purine-nucleoside phosphorylase: deoD (D1345_03535).
- L-Asparagine <=> L-Aspartate. L-Asparagine + H2O <=> L-Aspartate + Ammonia (R00485, EC 3.5.1.1). Catalysed by L-asparaginase: D1345_16035.
- Sulfate <=> Adenylyl sulfate. ATP + Sulfate <=> Diphosphate + Adenylyl sulfate (R00529, EC 2.7.7.4). Catalysed by sulfate adenylyltransferase subunit 1: cysN (D1345_11940); sulfate adenylyltransferase subunit 2: cysD (D1345_11945).
- L-Asparagine <=> L-Aspartate. ATP + L-Aspartate + L-Glutamine + H2O <=> AMP + Diphosphate + L-Asparagine + L-Glutamate (R00578, EC 6.3.5.4). Catalysed by asparagine synthase (glutamine-hydrolysing): asnB (D1345_19230), asnB (D1345_19920).
- N-Acetylornithine <=> L-Ornithine. N-Acetylornithine + H2O <=> Acetate + L-Ornithine (R00669, EC 3.5.1.16). Catalysed by acetylornithine deacetylase: argE (D1345_12075).
- Ethanol <=> Acetaldehyde. Ethanol + NAD+ <=> Acetaldehyde + NADH + H+ (R00754, EC 1.1.1.1). Catalysed by S-(hydroxymethyl)glutathione dehydrogenase / alcohol dehydrogenase: D1345_20275; acetaldehyde dehydrogenase / alcohol dehydrogenase: D1345_04050; alcohol dehydrogenase: D1345_08650.
- 5-Phosphoribosylamine <=> 5-Phospho-alpha-D-ribose 1-diphosphate. 5-Phosphoribosylamine + Diphosphate + L-Glutamate <=> L-Glutamine + 5-Phospho-alpha-D-ribose 1-diphosphate + H2O (R01072, EC 2.4.2.14). Catalysed by amidophosphoribosyltransferase: D1345_11190.
- L-Leucine <=> 4-Methyl-2-oxopentanoate. L-Leucine + 2-Oxoglutarate <=> 4-Methyl-2-oxopentanoate + L-Glutamate (R01090, EC 2.6.1.42). Catalysed by branched-chain amino acid aminotransferase: D1345_08195.
- Butanoyl-CoA <=> Crotonoyl-CoA. Butanoyl-CoA + FAD <=> FADH2 + Crotonoyl-CoA (R01175, EC 1.3.8.7). Catalysed by acyl-CoA dehydrogenase: D1345_16325.
- beta-D-Glucose <=> beta-D-Glucose 6-phosphate. ATP + beta-D-Glucose <=> ADP + beta-D-Glucose 6-phosphate (R01600, EC 2.7.1.2). Catalysed by glucokinase: D1345_23490.
- Apo-[acyl-carrier protein] <=> Acyl-carrier protein. CoA + Apo-[acyl-carrier protein] <=> Adenosine 3',5'-bisphosphate + Acyl-carrier protein (R01625, EC 2.7.8.7). Catalysed by holo-[acyl-carrier protein] synthase: D1345_08495.
- alpha-D-Glucose <=> alpha-D-Glucose 6-phosphate. ATP + alpha-D-Glucose <=> ADP + alpha-D-Glucose 6-phosphate (R01786, EC 2.7.1.2). Catalysed by glucokinase: D1345_23490.
- (S)-3-Hydroxybutanoyl-CoA <=> Crotonoyl-CoA. (S)-3-Hydroxybutanoyl-CoA <=> Crotonoyl-CoA + H2O (R03026, EC 4.2.1.17). Catalysed by enoyl-CoA hydratase: D1345_20080.
- (S)-2-Methylbutanoyl-CoA <=> 2-Methylbut-2-enoyl-CoA. (S)-2-Methylbutanoyl-CoA + Acceptor <=> 2-Methylbut-2-enoyl-CoA + Reduced acceptor (R03172, EC 1.3.8.7). Catalysed by acyl-CoA dehydrogenase: D1345_16325.
- 5-Phosphoribosylamine <=> 5'-Phosphoribosylglycinamide. ATP + 5-Phosphoribosylamine + Glycine <=> ADP + Orthophosphate + 5'-Phosphoribosylglycinamide (R04144, EC 6.3.4.13). Catalysed by phosphoribosylamine---glycine ligase: D1345_21340.
- 5'-Phosphoribosylglycinamide <=> 5'-Phosphoribosyl-N-formylglycinamide. 10-Formyltetrahydrofolate + 5'-Phosphoribosylglycinamide <=> Tetrahydrofolate + 5'-Phosphoribosyl-N-formylglycinamide (R04325, EC 2.1.2.2). Catalysed by phosphoribosylglycinamide formyltransferase 1: D1345_04200.
- 5'-Phosphoribosyl-N-formylglycinamide <=> 2-(Formamido)-N1-(5'-phosphoribosyl)acetamidine. ATP + 5'-Phosphoribosyl-N-formylglycinamide + L-Glutamine + H2O <=> ADP + Orthophosphate + 2-(Formamido)-N1-(5'-phosphoribosyl)acetamidine + L-Glutamate (R04463, EC 6.3.5.3). Catalysed by phosphoribosylformylglycinamidine synthase: D1345_12230.
- 2-(Formamido)-N1-(5'-phosphoribosyl)acetamidine <=> Aminoimidazole ribotide. ATP + 2-(Formamido)-N1-(5'-phosphoribosyl)acetamidine <=> ADP + Orthophosphate + Aminoimidazole ribotide (R04208, EC 6.3.3.1). Catalysed by phosphoribosylformylglycinamidine cyclo-ligase: D1345_04210.
- Aminoimidazole ribotide <=> 5-Carboxyamino-1-(5-phospho-D-ribosyl)imidazole. ATP + Aminoimidazole ribotide + HCO3- <=> ADP + Orthophosphate + 5-Carboxyamino-1-(5-phospho-D-ribosyl)imidazole (R07404, EC 6.3.4.18). Catalysed by 5-(carboxyamino)imidazole ribonucleotide synthase: D1345_00410.
- 5-Carboxyamino-1-(5-phospho-D-ribosyl)imidazole <=> 1-(5-Phospho-D-ribosyl)-5-amino-4-imidazolecarboxylate (R07405, EC 5.4.99.18). Catalysed by 5-(carboxyamino)imidazole ribonucleotide mutase: purE (D1345_00415).
- 1-(5-Phospho-D-ribosyl)-5-amino-4-imidazolecarboxylate <=> 1-(5'-Phosphoribosyl)-5-amino-4-(N-succinocarboxamide)-imidazole. ATP + 1-(5-Phospho-D-ribosyl)-5-amino-4-imidazolecarboxylate + L-Aspartate <=> ADP + Orthophosphate + 1-(5'-Phosphoribosyl)-5-amino-4-(N-succinocarboxamide)-imidazole (R04591, EC 6.3.2.6). Catalysed by phosphoribosylaminoimidazole-succinocarboxamide synthase: D1345_00395.
- 1-(5'-Phosphoribosyl)-5-amino-4-(N-succinocarboxamide)-imidazole <=> 1-(5'-Phosphoribosyl)-5-amino-4-imidazolecarboxamide. 1-(5'-Phosphoribosyl)-5-amino-4-(N-succinocarboxamide)-imidazole <=> Fumarate + 1-(5'-Phosphoribosyl)-5-amino-4-imidazolecarboxamide (R04559, EC 4.3.2.2). Catalysed by adenylosuccinate lyase: D1345_19105.
- 1-(5'-Phosphoribosyl)-5-amino-4-imidazolecarboxamide <=> 1-(5'-Phosphoribosyl)-5-formamido-4-imidazolecarboxamide. 10-Formyltetrahydrofolate + 1-(5'-Phosphoribosyl)-5-amino-4-imidazolecarboxamide <=> Tetrahydrofolate + 1-(5'-Phosphoribosyl)-5-formamido-4-imidazolecarboxamide (R04560, EC 2.1.2.3). Catalysed by phosphoribosylaminoimidazolecarboxamide formyltransferase / IMP cyclohydrolase: purH.
- 5'-Phosphoribosylglycinamide <=> 5'-Phosphoribosyl-N-formylglycinamide. Formate + ATP + 5'-Phosphoribosylglycinamide <=> ADP + Orthophosphate + 5'-Phosphoribosyl-N-formylglycinamide (R06974, EC 6.3.1.21). Catalysed by phosphoribosylglycinamide formyltransferase 2: D1345_03570.
- (2S,3S)-3-Hydroxy-2-methylbutanoyl-CoA <=> 2-Methylbut-2-enoyl-CoA. (2S,3S)-3-Hydroxy-2-methylbutanoyl-CoA <=> 2-Methylbut-2-enoyl-CoA + H2O (R04204, EC 4.2.1.17). Catalysed by enoyl-CoA hydratase: D1345_20080.
- 2-Octaprenyl-6-methoxy-1,4-benzoquinone <=> 2-Octaprenyl-3-methyl-6-methoxy-1,4-benzoquinone. 2-Octaprenyl-6-methoxy-1,4-benzoquinone + S-Adenosyl-L-methionine <=> 2-Octaprenyl-3-methyl-6-methoxy-1,4-benzoquinone + S-Adenosyl-L-homocysteine (R04990). Catalysed by demethylmenaquinone methyltransferase / 2-methoxy-6-polyprenyl-1,4-benzoquinol methylase: ubiE.
- 2-Octaprenyl-3-methyl-5-hydroxy-6-methoxy-1,4-benzoquinone <=> Ubiquinone-8. 2-Octaprenyl-3-methyl-5-hydroxy-6-methoxy-1,4-benzoquinone + S-Adenosyl-L-methionine <=> Ubiquinone-8 + S-Adenosyl-L-homocysteine (R05614, EC 2.1.1.64). Catalysed by 2-polyprenyl-6-hydroxyphenyl methylase / 3-demethylubiquinone-9 3-methyltransferase: ubiG.
- Very-long-chain acyl-CoA <=> Very-long-chain alpha-carboxyacyl-CoA. ATP + Very-long-chain acyl-CoA + HCO3- <=> ADP + Orthophosphate + Very-long-chain alpha-carboxyacyl-CoA (R13256, EC 6.4.1.-). Catalysed by acetyl-CoA/propionyl-CoA/long-chain acyl-CoA carboxylase, biotin carboxylase, biotin carboxyl carrier protein: D1345_18115.
- Tabtoxinine-beta-lactam <=> N1-Acetyl-tabtoxinine-beta-lactam. Acetyl-CoA + Tabtoxinine-beta-lactam <=> CoA + N1-Acetyl-tabtoxinine-beta-lactam (R10893, EC 2.3.1.-). Catalysed by acetyltransferase: D1345_14310.
- Links Sinigrin and Sinigrin-6-phosphate. Sinigrin + Protein N(pi)-phospho-L-histidine <=> Sinigrin-6-phosphate + Protein histidine (R13791, EC 2.7.1.-). Catalysed by beta-glucoside PTS system EIICBA component: D1345_12300.
- UDP-glucose <=> D-Glucose 1-phosphate. UTP + D-Glucose 1-phosphate <=> Diphosphate + UDP-glucose (R00289, EC 2.7.7.9). Catalysed by UTP--glucose-1-phosphate uridylyltransferase: galU (D1345_03070), D1345_21305.
- D-Fructose <=> D-Fructose 6-phosphate. ATP + D-Fructose <=> ADP + D-Fructose 6-phosphate (R00760, EC 2.7.1.4). Catalysed by fructokinase: D1345_14640.
- Prephytoene diphosphate <=> all-trans-Phytoene + Diphosphate (R07270, EC 2.5.1.32). Catalysed by 15-cis-phytoene synthase: hpnD.
- Enzyme N6-(dihydrolipoyl)lysine + NAD+ <=> Enzyme N6-(lipoyl)lysine + NADH + H+ (R07618, EC 1.8.1.4). Catalysed by dihydrolipoyl dehydrogenase: lpdA, D1345_07865.
- (2E)-3-(4-Hydroxyphenyl)-2-isocyanoprop-2-enoate <=> Paerucumarin (R12884). Catalysed by paerucumarin biosynthesis protein PvcC: D1345_20740.
- Sinigrin-6-phosphate + H2O <=> Allyl isothiocyanate + Sulfate + D-Glucose 6-phosphate (R13792, EC 3.2.1.86). Catalysed by 6-phospho-beta-glucosidase: D1345_12305.

## Other genes on the map
- plsX (D1345_05105): phosphate acyltransferase PlsX [K03621; EC 2.3.1.274]
- D1345_14600: L-iditol 2-dehydrogenase [K08261; EC 1.1.99.21, 1.1.99.22]
- D1345_20755: l-ornithine 5-monooxygenase [K10531; EC 1.14.13.195, 1.14.13.196]
- D1345_08635: pyoverdine biosynthesis protein PvcA [K22952; EC 4.1.99.24]
- D1345_02370: Sterol-binding domain protein [K24843]

The pathway described above: Biosynthesis of secondary metabolites - Chromobacterium rhizoryzae
KEGG pathway crz01110

## Modules complete in this genome
- Valine/isoleucine biosynthesis, pyruvate => valine / 2-oxobutanoate => isoleucine (M00019)
- Cysteine biosynthesis, serine => cysteine (M00021)
- Shikimate pathway, phosphoenolpyruvate + erythrose-4P => chorismate (M00022)
- Tryptophan biosynthesis, chorismate => tryptophan (M00023)
- Phenylalanine biosynthesis, chorismate => phenylpyruvate => phenylalanine (M00024)
- Histidine biosynthesis, PRPP => histidine (M00026)
- Glyoxylate cycle (M00012)
- Ubiquinone biosynthesis, prokaryotes, chorismate (+ polyprenyl-PP) => ubiquinol (M00117)
- Threonine biosynthesis, aspartate => homoserine => threonine (M00018)
- Heme biosynthesis, plants and bacteria, glutamate => heme (M00121)
- Leucine biosynthesis, 2-oxoisovalerate => 2-oxoisocaproate (M00432)
- Siroheme biosynthesis, glutamyl-tRNA => siroheme (M00846)
- dTDP-L-Rha biosynthesis, Glc-1P => dTDP-L-Rha (M00793)
- Ubiquinone biosynthesis, O2-independent, prokaryotes, chorismate (+ polyprenyl-PP) => ubiquinol (M00989)

## Related pathways
- Glycolysis / Gluconeogenesis; Citrate cycle (TCA cycle); Pentose phosphate pathway; Mycolic acid biosynthesis; Ubiquinone and other terpenoid-quinone biosynthesis; Arginine biosynthesis; Purine metabolism; Alanine, aspartate and glutamate metabolism; Glycine, serine and threonine metabolism; Monobactam biosynthesis; Cysteine and methionine metabolism; Valine, leucine and isoleucine degradation; Valine, leucine and isoleucine biosynthesis; Lysine biosynthesis; Carbapenem biosynthesis; Histidine metabolism; Tryptophan metabolism; Phenylalanine, tyrosine and tryptophan biosynthesis; Novobiocin biosynthesis; Phenazine biosynthesis; Phosphonate and phosphinate metabolism; Cyanoamino acid metabolism; Starch and sucrose metabolism; Streptomycin biosynthesis; Polyketide sugar unit biosynthesis; Acarbose and validamycin biosynthesis; Glycerophospholipid metabolism; alpha-Linolenic acid metabolism; Glyoxylate and dicarboxylate metabolism; Butanoate metabolism; Riboflavin metabolism; Pantothenate and CoA biosynthesis; Porphyrin metabolism; Terpenoid backbone biosynthesis; Carotenoid biosynthesis; Biosynthesis of various other secondary metabolites; Biosynthesis of various plant secondary metabolites; Biosynthesis of siderophore group nonribosomal peptides
